One subsystem of AGORA2 Salmonella enterica subsp enterica serovar Montevideo str 414877, a genome-scale metabolic model of Salmonella enterica subsp enterica serovar Montevideo str 414877, version 2.01: 28 reactions and 53 genes.

- 2-(alpha-D-Mannosyl)-3-phosphoglycerate + H2O ⇌ H+ + 2(alpha-D-Mannosyl)-D-glycerate + phosphate in the cytosol. alpha-D-mannosyl-3-phosphoglycerate phosphohydrolase, encoded by WP_001562537.1.
- beta-D-Fructose 2-phosphate + H2O ⇌ D-Fructose + H+ + phosphate in the cytosol. D-Fructose 2-phosphate phosphatase, encoded by WP_000830105.1.
- ATP + D-Fructose → ADP + D-Fructose 6-phosphate + H+ in the cytosol. Hexokinase (D-Fructose:ATP) (EC 2.7.1.1, 2.7.1.4), encoded by SEEM877_RS36820 or WP_001219270.1.
- ADP + D-Fructose 6-phosphate ⇌ AMP + D-Fructose 1,6-bisphosphate + H+ in the cytosol. ADP:D-fructose-6-phosphate 1-phosphotransferase, encoded by WP_001528888.1 or SEEM877_RS24715 or WP_000350272.1 or SEEM877_RS37275 or WP_000844725.1.
- D-Mannitol 1-phosphate + NAD+ ⇌ D-Fructose 6-phosphate + H+ + NADH in the cytosol. mannitol-1-phosphate 5-dehydrogenase (EC 1.1.1.17), encoded by (SEEM877_RS25210 or WP_031233063.1) or (SEEM877_RS25210 or WP_031233063.1).
- D-Mannose 6-phosphate ⇌ D-Fructose 6-phosphate in the cytosol. Mannose-6-Phosphate Isomerase (EC 5.3.1.8), encoded by SEEM877_RS41030 or WP_001170611.1 or SEEM877_RS37540 or SEEM877_RS36800 or SEEM877_RS37205.
- NAD+ + D-Sorbitol 6-phosphate ⇌ D-Fructose 6-phosphate + H+ + NADH in the cytosol. sorbitol-6-phosphate dehydrogenase (EC 1.1.1.140), encoded by SEEM877_RS28665 or SEEM877_RS28665.
- ATP + D-Fructose → ADP + D-Fructose 1-phosphate + H+ in the cytosol. Ketohexokinase (EC 2.7.1.3), encoded by SEEM877_RS37240.
- D-Fructose 1-phosphate ⇌ Dihydroxyacetone phosphate + D-Glyceraldehyde in the cytosol. D-Fructose 1-Phosphate D-Glyceraldehyde-3-Phosphate-Lyase (EC 4.1.2.13), encoded by SEEM877_RS32580.
- L-Fuculose 1-phosphate ⇌ Dihydroxyacetone phosphate + (S)-lactaldehyde in the cytosol. L-fuculose 1-phosphate aldolase (EC 4.1.2.17), encoded by SEEM877_RS33040 or SEEM877_RS24515.
- L-Rhamnulose 1-phosphate ⇌ Dihydroxyacetone phosphate + (S)-lactaldehyde in the cytosol. Rhamnulose-1-phosphate aldolase (EC 4.1.2.19), encoded by SEEM877_RS36930 or WP_001179696.1.
- ATP + D-Glyceraldehyde → ADP + Glyceraldehyde 3-phosphate + H+ in the cytosol. Triokinase (EC 2.7.1.28), encoded by SEEM877_RS31420 or WP_001543411.1 or WP_000706486.1 or SEEM877_RS33110.
- D-glucose ⇌ D-Fructose in the cytosol. xylose isomerase (EC 5.3.1.5), encoded by (WP_001149561.1 or SEEM877_RS25330) or (SEEM877_RS33475 or WP_000790032.1).
- ATP + Erythritol ⇌ ADP + D-Erythritol 4-phosphate in the cytosol. ATP:erythritol 4-phosphotransferase, encoded by SEEM877_RS36725 or WP_000136809.1.
- beta-D-fructofuranose 2,6-bisphosphate(4-) + H2O → D-Fructose 6-phosphate + phosphate in the cytosol. Fructose-2, 6-Bisphosphate 2-Phosphatase (EC 3.1.3.46), encoded by SEEM877_RS36185 or SEEM877_RS36640.
- L-fucose ⇌ L-fuculose in the cytosol. L-fucose isomerase (EC 5.3.1.25), encoded by WP_000724126.1 or SEEM877_RS33030.
- ATP + L-fuculose → ADP + L-Fuculose 1-phosphate + H+ in the cytosol. L-fuculokinase (EC 2.7.1.51), encoded by SEEM877_RS33025 or WP_000806776.1.
- ATP + L-fucose → ADP + L-Fucose 1-phosphate + H+ in the cytosol. Fucokinase (EC 2.7.1.52), encoded by WP_000091249.1 or SEEM877_RS41515.
- ATP + D-Mannose → ADP + H+ + D-Mannose 6-phosphate in the cytosol. Hexokinase (D-Mannose:ATP) (EC 2.7.1.1, 2.7.1.7), no gene assigned.
- GDP + H+ + D-Mannose 1-phosphate → GDP-alpha-D-mannose(2-) + phosphate in the cytosol. Mannose-1-Phosphate Guanylyltransferase (GDP) (EC 2.7.7.22), encoded by (SEEM877_RS37205 or SEEM877_RS41030) or (SEEM877_RS37205 or SEEM877_RS41030).
- GDP-alpha-D-mannose(2-) → GDP-4-dehydro-6-deoxy-alpha-D-mannose(2-) + H2O in the cytosol. GDP-D-Mannose Dehydratase (EC 4.2.1.47), encoded by SEEM877_RS41050 or WP_000048160.1.
- GDP-4-dehydro-6-deoxy-alpha-D-mannose(2-) + H+ + NADPH → GDP-L-fucose(2-) + NADP+ in the cytosol. GDP-L-Fucose Synthase (EC 1.1.1.271), encoded by SEEM877_RS41045.
- H2O + mannotriose (beta-1,4) ⇌ D-Galactose + Melibiose in the cytosol. Alpha-galactosidase (EC 3.2.1.22), encoded by SEEM877_RS33845.
- L-Rhamnose ⇌ L-Rhamnulose in the cytosol. L-rhamnose isomerase (EC 5.3.1.14), encoded by (SEEM877_RS36925 or WP_000211474.1) or (SEEM877_RS36925 or WP_000211474.1).
- ATP + L-Rhamnulose → ADP + H+ + L-Rhamnulose 1-phosphate in the cytosol. rhamnulokinase (EC 2.7.1.5), encoded by SEEM877_RS36920 or WP_000143975.1.
- NAD+ + D-glucitol → D-Fructose + H+ + NADH in the cytosol. D-Sorbitol Dehydrogenase (D-Fructose Producing) (EC 1.1.1.14, 1.1.1.15), no gene assigned.
- H2O + NAD+ + Salicylaldehyde ⇌ 2 H+ + NADH + Salicylic acid, o-Hydroxybenzoic acid in the cytosol. salicylaldehyde:NAD+ oxidoreductase, encoded by WP_001289142.1 or WP_000799940.1 or SEEM877_RS26010.
- NADPH + L-Sorbose 1-phosphate ⇌ NADP+ + D-Sorbitol 6-phosphate in the cytosol. L-sorbose 1-phosphate reductase (EC 1.1.1.-), encoded by WP_000853170.1.

Genes: WP_001528888.1, SEEM877_RS24715, WP_000350272.1, SEEM877_RS37275, WP_000844725.1, WP_001562537.1, WP_000830105.1, SEEM877_RS36725, WP_000136809.1, SEEM877_RS32580, SEEM877_RS36185, SEEM877_RS36640, WP_000724126.1, SEEM877_RS33030, SEEM877_RS33025, WP_000806776.1, SEEM877_RS33040, SEEM877_RS24515, WP_000091249.1, SEEM877_RS41515, SEEM877_RS41045, SEEM877_RS41050, WP_000048160.1, SEEM877_RS36820, WP_001219270.1, SEEM877_RS37240, SEEM877_RS25210, WP_031233063.1, SEEM877_RS37205, SEEM877_RS41030, WP_001170611.1, SEEM877_RS37540, SEEM877_RS36800, SEEM877_RS33845, SEEM877_RS36925, WP_000211474.1, SEEM877_RS36920, WP_000143975.1, SEEM877_RS36930, WP_001179696.1, SEEM877_RS28665, WP_001289142.1, WP_000799940.1, SEEM877_RS26010, WP_000853170.1, SEEM877_RS31420, WP_001543411.1, WP_000706486.1, SEEM877_RS33110, WP_001149561.1, SEEM877_RS25330, SEEM877_RS33475, WP_000790032.1

Subsystem: Fructose and mannose metabolism